Phenylalanine metabolism in Staphylococcus aureus M0438
Subsystem of AGORA2 Staphylococcus aureus M0438, a genome-scale metabolic model of Staphylococcus aureus M0438, version 2.01. It holds 11 reactions and 11 genes.

- D-Erythrose 4-phosphate + H2O + Phosphoenolpyruvate -> 2-Dehydro-3-deoxy-D-arabino-heptonate 7-phosphate + phosphate in the cytosol. 3-deoxy-D-arabino-heptulosonate 7-phosphate synthetase (EC 4.1.2.15), encoded by unknown genes and UIA_RS11895. MetaNetX MNXR1486.
- 2-Dehydro-3-deoxy-D-arabino-heptonate 7-phosphate -> 3-Dehydroquinate + phosphate in the cytosol. 3-dehydroquinate synthase (EC 4.2.3.4), encoded by UIA_RS10140. MetaNetX MNXR1594.
- 3-Dehydroquinate -> 3-Dehydroshikimate + H2O in the cytosol. 3-dehydroquinate dehydratase, irreversible (EC 4.2.1.10), encoded by UIA_RS06805. MetaNetX MNXR55233.
- 3-Dehydroshikimate + H+ + NADPH <-> NADP+ + Shikimate in the cytosol. shikimate dehydrogenase (EC 1.1.1.25), encoded by UIA_RS11135. MetaNetX MNXR55917.
- ATP + Shikimate -> ADP + H+ + Shikimate 5-phosphate in the cytosol. shikimate kinase (EC 2.7.1.71), encoded by 1158531.3.1492_1.peg. MetaNetX MNXR4842.
- Phosphoenolpyruvate + Shikimate 5-phosphate <-> 5-O-(1-Carboxyvinyl)-3-phosphoshikimate + phosphate in the cytosol. 3-phosphoshikimate 1-carboxyvinyltransferase (EC 2.5.1.19), encoded by 1158531.3.1355_6.peg. MetaNetX MNXR4464.
- 5-O-(1-Carboxyvinyl)-3-phosphoshikimate -> chorismate + phosphate in the cytosol. chorismate synthase (EC 4.2.3.5), encoded by 1158531.3.1357.peg. MetaNetX MNXR1160.
- chorismate -> Prephenate in the cytosol. chorismate mutase (EC 5.4.99.5), encoded by 1158531.3.1687_10.peg. MetaNetX MNXR1159.
- L-Arogenate + Oxaloacetate <-> L-aspartate + Prephenate in the cytosol. L-arogenate:2-oxoglutarate aminotransferase (EC 2.6.1.57), encoded by 1158531.3.1886_21.peg or 1158531.3.639_17.peg. MetaNetX MNXR8691.
- H+ + Prephenate -> CO2 + H2O + keto-phenylpyruvate in the cytosol. prephenate dehydratase (EC 4.2.1.51), encoded by 1158531.3.1865_13.peg. MetaNetX MNXR4404.
- 2-Oxoglutarate + L-phenylalanine <-> L-glutamate + keto-phenylpyruvate in the cytosol. Phenylalanine Transaminase (EC 2.6.1.1, 2.6.1.42, 2.6.1.5, 2.6.1.57, 2.6.1.58, 2.6.1.9), encoded by 1158531.3.1886_21.peg or 1158531.3.639_17.peg. Rhea 25155; KEGG R00694; MetaNetX MNXR102631.

Genes: 1158531.3.1687_10.peg, 1158531.3.1357.peg, UIA_RS11895, UIA_RS10140, UIA_RS06805, 1158531.3.1886_21.peg, 1158531.3.639_17.peg, 1158531.3.1865_13.peg, 1158531.3.1355_6.peg, UIA_RS11135, 1158531.3.1492_1.peg